2-Oxocarboxylic acid metabolism - Micromonospora sp. L5
KEGG pathway mil01210
Organism: Micromonospora sp. L5 (Prokaryotes > Bacteria > Actinomycetota > Micromonospora)
Genes are placed on KEGG's reference pathway by orthology. The organism may not use every step.
Class: Pathway map

2-Oxocarboxylic acids, also called 2-oxo acids and alpha-keto acids, are the most elementary set of metabolites that includes pyruvate (2-oxopropanoate), 2-oxobutanoate, oxaloacetate (2-oxosuccinate) and 2-oxoglutarate. This diagram illustrates the architecture of chain extension and modification reaction modules for 2-oxocarboxylic acids. The chain extension module RM001 is a tricarboxylic pathway where acetyl-CoA derived carbon is used to extend the chain length by one. The chain modification modules RM002 (including RM032) and RM033, together with a reductive amination step (RC00006 or RC00036), generate basic and branched-chain amino acids, respectively. The modification module RM030 is used in the biosynthesis of glucosinolates, a class of plant secondary metabolites, for conversion to oxime followed by addition of thio-glucose moiety. Furthermore, the chain extension from 2-oxoadipate to 2-oxosuberate is followed by coenzyme B biosynthesis in methonogenic archaea.

## Valine/isoleucine biosynthesis, pyruvate => valine / 2-oxobutanoate => isoleucine (module M00019, complete in this genome)
(1) Pyruvate => (S)-2-Acetolactate. (S)-2-Acetolactate + CO2 <=> 2 Pyruvate (R00226, EC 2.2.1.6). Catalysed by acetolactate synthase I/II/III large subunit: ML5_1548; acetolactate synthase I/III small subunit: ML5_1549.
(2) (S)-2-Acetolactate <=> 3-Hydroxy-3-methyl-2-oxobutanoic acid (R05071, EC 1.1.1.86). Catalysed by ketol-acid reductoisomerase: ML5_1550.
(3) 3-Hydroxy-3-methyl-2-oxobutanoic acid => (R)-2,3-Dihydroxy-3-methylbutanoate. (R)-2,3-Dihydroxy-3-methylbutanoate + NADP+ <=> 3-Hydroxy-3-methyl-2-oxobutanoic acid + NADPH + H+ (R04440, EC 1.1.1.86). Catalysed by ketol-acid reductoisomerase: ML5_1550.
Alternative to steps 2-3: (S)-2-Acetolactate => (R)-2,3-Dihydroxy-3-methylbutanoate. (R)-2,3-Dihydroxy-3-methylbutanoate + NADP+ <=> (S)-2-Acetolactate + NADPH + H+ (R04439, EC 1.1.1.86). Catalysed by ketol-acid reductoisomerase: ML5_1550.
(4) (R)-2,3-Dihydroxy-3-methylbutanoate => 3-Methyl-2-oxobutanoic acid. (R)-2,3-Dihydroxy-3-methylbutanoate <=> 3-Methyl-2-oxobutanoic acid + H2O (R04441, EC 4.2.1.9). Catalysed by dihydroxy-acid dehydratase: ML5_1546.
(5) 3-Methyl-2-oxobutanoic acid <=> L-Valine. L-Valine + 2-Oxoglutarate <=> 3-Methyl-2-oxobutanoic acid + L-Glutamate (R01214, EC 2.6.1.42). Catalysed by branched-chain amino acid aminotransferase: ML5_1555.
(6) New starting compound: 2-Oxobutanoate => (S)-2-Aceto-2-hydroxybutanoate. Pyruvate + 2-Oxobutanoate <=> (S)-2-Aceto-2-hydroxybutanoate + CO2 (R08648, EC 2.2.1.6). Catalysed by acetolactate synthase I/II/III large subunit: ML5_1548; acetolactate synthase I/III small subunit: ML5_1549.
(7) (S)-2-Aceto-2-hydroxybutanoate <=> (R)-3-Hydroxy-3-methyl-2-oxopentanoate (R05069, EC 1.1.1.86). Catalysed by ketol-acid reductoisomerase: ML5_1550.
(8) (R)-3-Hydroxy-3-methyl-2-oxopentanoate => (R)-2,3-Dihydroxy-3-methylpentanoate. (R)-2,3-Dihydroxy-3-methylpentanoate + NADP+ <=> (R)-3-Hydroxy-3-methyl-2-oxopentanoate + NADPH + H+ (R05068, EC 1.1.1.86). Catalysed by ketol-acid reductoisomerase: ML5_1550.
(9) (R)-2,3-Dihydroxy-3-methylpentanoate => (S)-3-Methyl-2-oxopentanoic acid. (R)-2,3-Dihydroxy-3-methylpentanoate <=> (S)-3-Methyl-2-oxopentanoic acid + H2O (R05070, EC 4.2.1.9). Catalysed by dihydroxy-acid dehydratase: ML5_1546.
(10) (S)-3-Methyl-2-oxopentanoic acid <=> L-Isoleucine. L-Isoleucine + 2-Oxoglutarate <=> (S)-3-Methyl-2-oxopentanoic acid + L-Glutamate (R02199, EC 2.6.1.42). Catalysed by branched-chain amino acid aminotransferase: ML5_1555.

## Citrate cycle, first carbon oxidation, oxaloacetate => 2-oxoglutarate (module M00010, complete in this genome)
(1) Oxaloacetate + Acetyl-CoA => Citrate. Citrate + CoA <=> Acetyl-CoA + H2O + Oxaloacetate (R00351, EC 2.3.3.1). Catalysed by citrate synthase: ML5_0706, ML5_5549.
(2) Citrate => Isocitrate. Citrate <=> cis-Aconitate + H2O (R01325, EC 4.2.1.3). Catalysed by aconitate hydratase A / 2-methylisocitrate dehydratase: ML5_4033. Then: Isocitrate <=> cis-Aconitate + H2O (R01900, EC 4.2.1.3). Catalysed by aconitate hydratase A / 2-methylisocitrate dehydratase: ML5_4033. Alternatively: Citrate <=> Isocitrate (R01324, EC 4.2.1.3). Catalysed by aconitate hydratase A / 2-methylisocitrate dehydratase: ML5_4033.
(3) Isocitrate => 2-Oxoglutarate. Isocitrate + NADP+ <=> Oxalosuccinate + NADPH + H+ (R01899, EC 1.1.1.42). Catalysed by isocitrate dehydrogenase: ML5_0474. Then: Oxalosuccinate <=> 2-Oxoglutarate + CO2 (R00268, EC 1.1.1.42). Catalysed by isocitrate dehydrogenase: ML5_0474. Alternatively: Isocitrate + NADP+ <=> 2-Oxoglutarate + CO2 + NADPH + H+ (R00267, EC 1.1.1.42). Catalysed by isocitrate dehydrogenase: ML5_0474.

## Ornithine biosynthesis, glutamate => ornithine (module M00028, complete in this genome)
(1) L-Glutamate => N-Acetyl-L-glutamate. Acetyl-CoA + L-Glutamate <=> CoA + N-Acetyl-L-glutamate (R00259, EC 2.3.1.1). Catalysed by amino-acid N-acetyltransferase: ML5_1137; glutamate N-acetyltransferase / amino-acid N-acetyltransferase: ML5_2484; N-acetylglutamate synthase: ML5_2972.
(2) N-Acetyl-L-glutamate => N-Acetyl-L-glutamate 5-phosphate. ATP + N-Acetyl-L-glutamate <=> ADP + N-Acetyl-L-glutamate 5-phosphate (R02649, EC 2.7.2.8). Catalysed by acetylglutamate kinase: ML5_2485.
(3) N-Acetyl-L-glutamate 5-phosphate => N-Acetyl-L-glutamate 5-semialdehyde. N-Acetyl-L-glutamate 5-semialdehyde + Orthophosphate + NADP+ <=> N-Acetyl-L-glutamate 5-phosphate + NADPH + H+ (R03443, EC 1.2.1.38). Catalysed by N-acetyl-gamma-glutamyl-phosphate reductase: ML5_2483.
(4) N-Acetyl-L-glutamate 5-semialdehyde => N-Acetylornithine. N-Acetylornithine + 2-Oxoglutarate <=> N-Acetyl-L-glutamate 5-semialdehyde + L-Glutamate (R02283, EC 2.6.1.11). Catalysed by acetylornithine/N-succinyldiaminopimelate aminotransferase: ML5_2486.
(5) N-Acetylornithine => L-Ornithine. N-Acetylornithine + L-Glutamate <=> L-Ornithine + N-Acetyl-L-glutamate (R02282, EC 2.3.1.35). Catalysed by glutamate N-acetyltransferase / amino-acid N-acetyltransferase: ML5_2484.

## Leucine biosynthesis, 2-oxoisovalerate => 2-oxoisocaproate (module M00432, complete in this genome)
(1) 3-Methyl-2-oxobutanoic acid + Acetyl-CoA => alpha-Isopropylmalate. alpha-Isopropylmalate + CoA <=> Acetyl-CoA + 3-Methyl-2-oxobutanoic acid + H2O (R01213, EC 2.3.3.13). Catalysed by 2-isopropylmalate synthase: ML5_1560, ML5_2554.
(2) alpha-Isopropylmalate => (2R,3S)-3-Isopropylmalate. alpha-Isopropylmalate <=> 2-Isopropylmaleate + H2O (R03968, EC 4.2.1.33). Catalysed by 3-isopropylmalate/(R)-2-methylmalate dehydratase large subunit: ML5_1575; 3-isopropylmalate/(R)-2-methylmalate dehydratase small subunit: ML5_1576. Then: (2R,3S)-3-Isopropylmalate <=> 2-Isopropylmaleate + H2O (R04001, EC 4.2.1.33). Catalysed by 3-isopropylmalate/(R)-2-methylmalate dehydratase large subunit: ML5_1575; 3-isopropylmalate/(R)-2-methylmalate dehydratase small subunit: ML5_1576.
(3) (2R,3S)-3-Isopropylmalate => 4-Methyl-2-oxopentanoate. (2R,3S)-3-Isopropylmalate + NAD+ <=> (2S)-2-Isopropyl-3-oxosuccinate + NADH + H+ (R04426, EC 1.1.1.85). Catalysed by 3-isopropylmalate dehydrogenase: ML5_1554, ML5_3221. Then: 4-Methyl-2-oxopentanoate + CO2 <=> (2S)-2-Isopropyl-3-oxosuccinate (R01652). Non-enzymatic.

## Isoleucine biosynthesis, pyruvate => 2-oxobutanoate (module M00535, partly present)
(1) Pyruvate => (R)-2-Methylmalate. Reaction R07399. No gene is listed for this step.
(2) (R)-2-Methylmalate => 2-Methylmaleate. (R)-2-Methylmalate <=> 2-Methylmaleate + H2O (R03896, EC 4.2.1.35). Catalysed by 3-isopropylmalate/(R)-2-methylmalate dehydratase large subunit: ML5_1575; 3-isopropylmalate/(R)-2-methylmalate dehydratase small subunit: ML5_1576.
(3) 2-Methylmaleate => D-erythro-3-Methylmalate. 2-Methylmaleate + H2O <=> D-erythro-3-Methylmalate (R03898, EC 4.2.1.35). Catalysed by 3-isopropylmalate/(R)-2-methylmalate dehydratase large subunit: ML5_1575; 3-isopropylmalate/(R)-2-methylmalate dehydratase small subunit: ML5_1576.
(4) D-erythro-3-Methylmalate => 2-Oxobutanoate. 2-Oxobutanoate + CO2 + NADH + H+ <=> D-erythro-3-Methylmalate + NAD+ (R00994, EC 1.1.1.85). Catalysed by 3-isopropylmalate dehydrogenase: ML5_1554, ML5_3221.

## Further reactions
L-Aspartate => 4-Phospho-L-aspartate. ATP + L-Aspartate <=> ADP + 4-Phospho-L-aspartate (R00480, EC 2.7.2.4). Catalysed by aspartate kinase: ML5_2556.
4-Phospho-L-aspartate => L-Aspartate 4-semialdehyde. L-Aspartate 4-semialdehyde + Orthophosphate + NADP+ <=> 4-Phospho-L-aspartate + NADPH + H+ (R02291, EC 1.2.1.11). Catalysed by aspartate-semialdehyde dehydrogenase: ML5_2557, ML5_3296.
2-Oxoglutarate => Succinyl-CoA. 2 Reduced ferredoxin + Succinyl-CoA + CO2 + 2 H+ <=> 2 Oxidized ferredoxin + 2-Oxoglutarate + CoA (R01197, EC 1.2.7.11, 1.2.7.3). Catalysed by 2-oxoglutarate/2-oxoacid ferredoxin oxidoreductase subunit alpha: ML5_0900; 2-oxoglutarate/2-oxoacid ferredoxin oxidoreductase subunit beta: ML5_0899.
2-Oxoglutarate => Succinyl-CoA. 2-Oxoglutarate + CoA + NAD+ <=> Succinyl-CoA + CO2 + NADH + H+ (R08549, EC 1.2.1.105). Catalysed by dihydrolipoyl dehydrogenase: ML5_3701; multifunctional 2-oxoglutarate metabolism enzyme: ML5_3070.
2-Oxoadipate => Glutaryl-CoA. 2-Oxoadipate + CoA + NAD+ <=> Glutaryl-CoA + CO2 + NADH + H+ (R01933, EC 1.2.1.-). Catalysed by dihydrolipoyl dehydrogenase: ML5_3701.
2-Oxoadipate <=> L-2-Aminoadipate. L-2-Aminoadipate + 2-Oxoglutarate <=> 2-Oxoadipate + L-Glutamate (R01939, EC 2.6.1.39). Catalysed by 2-aminoadipate transaminase: ML5_6135, ML5_6250.
Pyruvate => Acetyl-CoA. Pyruvate + CoA + NAD+ <=> Acetyl-CoA + CO2 + NADH + H+ (R00209, EC 1.2.1.104). Catalysed by pyruvate dehydrogenase E1 component: ML5_1527, ML5_3594; dihydrolipoyl dehydrogenase: ML5_3701; pyruvate dehydrogenase E2 component (dihydrolipoyllysine-residue acetyltransferase): ML5_3700.
Pyruvate => Acetyl-CoA. 2 Reduced ferredoxin + Acetyl-CoA + CO2 + 2 H+ <=> 2 Oxidized ferredoxin + Pyruvate + CoA (R01196, EC 1.2.7.11). Catalysed by 2-oxoglutarate/2-oxoacid ferredoxin oxidoreductase subunit alpha: ML5_0900; 2-oxoglutarate/2-oxoacid ferredoxin oxidoreductase subunit beta: ML5_0899.
3-Methyl-2-oxobutanoic acid => 2-Methylpropanoyl-CoA. 3-Methyl-2-oxobutanoic acid + CoA + NAD+ <=> 2-Methylpropanoyl-CoA + CO2 + NADH + H+ (R01210, EC 1.2.1.25). Catalysed by 2-oxoisovalerate dehydrogenase E1 component subunit alpha: ML5_0132, ML5_3233, ML5_4944; 2-oxoisovalerate dehydrogenase E1 component subunit beta: ML5_0131, ML5_3232, ML5_4945; dihydrolipoyl dehydrogenase: ML5_3701; 2-oxoisovalerate dehydrogenase E2 component (dihydrolipoyl transacylase): ML5_0130, ML5_3231, ML5_4946; 2-oxoisovalerate dehydrogenase E1 component: ML5_3598.
2-Oxobutanoate <=> (S)-2-Aminobutanoate. (S)-2-Aminobutanoate + 2-Oxoglutarate <=> 2-Oxobutanoate + L-Glutamate (R10991, EC 2.6.1.42). Catalysed by branched-chain amino acid aminotransferase: ML5_1555.
(S)-3-Methyl-2-oxopentanoic acid => (S)-2-Methylbutanoyl-CoA. (S)-3-Methyl-2-oxopentanoic acid + CoA + NAD+ <=> (S)-2-Methylbutanoyl-CoA + CO2 + NADH + H+ (R03171, EC 1.2.1.25). Catalysed by 2-oxoisovalerate dehydrogenase E1 component subunit alpha: ML5_0132, ML5_3233, ML5_4944; 2-oxoisovalerate dehydrogenase E1 component subunit beta: ML5_0131, ML5_3232, ML5_4945; dihydrolipoyl dehydrogenase: ML5_3701; 2-oxoisovalerate dehydrogenase E2 component (dihydrolipoyl transacylase): ML5_0130, ML5_3231, ML5_4946; 2-oxoisovalerate dehydrogenase E1 component: ML5_3598.
alpha-Isopropylmalate => (2R,3S)-3-Isopropylmalate. (2R,3S)-3-Isopropylmalate <=> alpha-Isopropylmalate (R10170, EC 4.2.1.33). Catalysed by 3-isopropylmalate/(R)-2-methylmalate dehydratase large subunit: ML5_1575; 3-isopropylmalate/(R)-2-methylmalate dehydratase small subunit: ML5_1576.
(2R,3S)-3-Isopropylmalate => 4-Methyl-2-oxopentanoate. (2R,3S)-3-Isopropylmalate + NAD+ <=> 4-Methyl-2-oxopentanoate + CO2 + NADH + H+ (R10052, EC 1.1.1.85). Catalysed by 3-isopropylmalate dehydrogenase: ML5_1554, ML5_3221.
4-Methyl-2-oxopentanoate <=> L-Leucine. L-Leucine + 2-Oxoglutarate <=> 4-Methyl-2-oxopentanoate + L-Glutamate (R01090, EC 2.6.1.42). Catalysed by branched-chain amino acid aminotransferase: ML5_1555.
4-Methyl-2-oxopentanoate => 3-Methylbutanoyl-CoA. 4-Methyl-2-oxopentanoate + CoA + NAD+ <=> 3-Methylbutanoyl-CoA + CO2 + NADH + H+ (R01651, EC 1.2.1.25). Catalysed by 2-oxoisovalerate dehydrogenase E1 component subunit alpha: ML5_0132, ML5_3233, ML5_4944; 2-oxoisovalerate dehydrogenase E1 component subunit beta: ML5_0131, ML5_3232, ML5_4945; dihydrolipoyl dehydrogenase: ML5_3701; 2-oxoisovalerate dehydrogenase E2 component (dihydrolipoyl transacylase): ML5_0130, ML5_3231, ML5_4946; 2-oxoisovalerate dehydrogenase E1 component: ML5_3598.
L-Alanine <=> Pyruvate. L-Alanine + Glyoxylate <=> Pyruvate + Glycine (R00369, EC 2.6.1.-). Catalysed by 2-aminoadipate transaminase: ML5_6135, ML5_6250.
2-(2'-Methylthio)ethylmalic acid <=> 3-(2'-Methylthio)ethylmalic acid (R08620, EC 4.2.1.170). Catalysed by 3-isopropylmalate/(R)-2-methylmalate dehydratase large subunit: ML5_1575.
Links 2-Oxo-5-methylthiopentanoic acid and Homomethionine. 2-Oxo-5-methylthiopentanoic acid + L-Amino acid <=> Homomethionine + 2-Oxo acid (R08622, EC 2.6.1.-). Catalysed by branched-chain amino acid aminotransferase: ML5_1555.
2-(3'-Methylthio)propylmalic acid <=> 3-(3'-Methylthio)propylmalic acid (R08624, EC 4.2.1.170). Catalysed by 3-isopropylmalate/(R)-2-methylmalate dehydratase large subunit: ML5_1575.
Links 2-Oxo-6-methylthiohexanoic acid and Dihomomethionine. 2-Oxo-6-methylthiohexanoic acid + L-Amino acid <=> Dihomomethionine + 2-Oxo acid (R08626, EC 2.6.1.-). Catalysed by branched-chain amino acid aminotransferase: ML5_1555.
2-(4'-Methylthio)butylmalic acid <=> 3-(4'-Methylthio)butylmalic acid (R08628, EC 4.2.1.170). Catalysed by 3-isopropylmalate/(R)-2-methylmalate dehydratase large subunit: ML5_1575.
2-(5'-Methylthio)pentylmalic acid <=> 3-(5'-Methylthio)pentylmalic acid (R08634, EC 4.2.1.170). Catalysed by 3-isopropylmalate/(R)-2-methylmalate dehydratase large subunit: ML5_1575.
2-(6'-Methylthio)hexylmalic acid <=> 3-(6'-Methylthio)hexylmalic acid (R08641, EC 4.2.1.170). Catalysed by 3-isopropylmalate/(R)-2-methylmalate dehydratase large subunit: ML5_1575.
2-(7'-Methylthio)heptylmalic acid <=> 3-(7'-Methylthio)heptylmalic acid (R08645, EC 4.2.1.170). Catalysed by 3-isopropylmalate/(R)-2-methylmalate dehydratase large subunit: ML5_1575.

## Modules complete in this genome
Valine/isoleucine biosynthesis, pyruvate => valine / 2-oxobutanoate => isoleucine (M00019)
Ornithine biosynthesis, glutamate => ornithine (M00028)
Citrate cycle, first carbon oxidation, oxaloacetate => 2-oxoglutarate (M00010)
Citrate cycle, second carbon oxidation, 2-oxoglutarate => oxaloacetate (M00011)
Leucine biosynthesis, 2-oxoisovalerate => 2-oxoisocaproate (M00432)
Pyruvate oxidation, pyruvate => acetyl-CoA (M00307)
